KBase model GCF_000732925.1: Pyrimidine metabolism
Organism: Amycolatopsis japonica
47 reactions and 41 genes.
The model file names no subsystems; reactions are grouped by the subsystem or pathway that their identifiers have in BiGG, VMH, KEGG or MetaCyc, so a group may be only a fragment of its pathway.

1. ATP:CMP phosphotransferase, EC 2.7.4.14, 2.7.4.25
   ATP + CMP + H+ <-> ADP + CDP  (cytosol)
   Genes: cmk and cmk

2. 2'-Deoxycytidine diphosphate:oxidized-thioredoxin 2'-oxidoreductase, EC 1.17.4.1
   CDP + trdrd -> H2O + dCDP + trdox  (cytosol)
   Genes: AJAP_RS24205 or AJAP_RS24200

3. ATP:dCDP phosphotransferase, EC 2.7.4.6
   ATP + dCDP <-> ADP + dCTP  (cytosol)
   Genes: ndk

4. dCTP aminohydrolase, EC 3.5.4.13
   H2O + H+ + dCTP -> NH3 + dUTP  (cytosol)
   Genes: dcd and dcd

5. ATP:dUDP phosphotransferase, EC 2.7.4.6
   ATP + dUDP <-> ADP + dUTP  (cytosol)
   Genes: ndk

6. dUTP nucleotidohydrolase, EC 3.6.1.19, 3.6.1.23
   H2O + dUTP -> PPi + 2 H+ + dUMP  (cytosol)
   Genes: dut

7. ATP:deoxyuridine 5'-phosphotransferase, EC 2.7.1.21
   ATP + Deoxyuridine <-> ADP + H+ + dUMP  (cytosol)
   Genes: AJAP_RS18895

8. 2'-Deoxyuridine 5'-monophosphate phosphohydrolase, EC 3.1.3.5
   H2O + dUMP -> Phosphate + Deoxyuridine  (cytosol)
   Genes: AJAP_RS40785 or surE

9. deoxyuridine:orthophosphate 2-deoxy-D-ribosyltransferase, EC 2.4.2.1, 2.4.2.23, 2.4.2.3
   Phosphate + Deoxyuridine <-> Uracil + deoxyribose-1-phosphate  (cytosol)
   Genes: AJAP_RS34570

10. uracil hydro-lyase (adding D-ribose 5-phosphate;pseudouridine-5'-phosphate-forming), EC 3.2.-.-, 4.2.1.70
   Uracil + ribose-5-phosphate -> H2O + Pseudouridine 5'-phosphate  (cytosol)
   Genes: (truB and truA) or (AJAP_RS11380 and AJAP_RS23835 and AJAP_RS14220)

11. UMP:diphosphate phospho-alpha-D-ribosyltransferase, EC 2.4.2.9
   Uracil + PRPP -> PPi + H+ + UMP  (cytosol)
   Genes: pyrR and upp

12. Uridine 5'-monophosphate phosphohydrolase, EC 3.1.3.5
   H2O + UMP -> Phosphate + Uridine  (cytosol)
   Genes: AJAP_RS40785

13. Uridine:phosphate alpha-D-ribosyltransferase, EC 2.4.2.2, 2.4.2.3
   Phosphate + Uridine <-> Uracil + Ribose 1-phosphate  (cytosol)
   Genes: AJAP_RS25035

14. GTP:uridine 5'-phosphotransferase, EC 2.7.1.48
   GTP + Uridine <-> GDP + H+ + UMP  (cytosol)
   Genes: AJAP_RS10775

15. ATP:uridine 5'-phosphotransferase, EC 2.7.1.48
   ATP + Uridine <-> ADP + H+ + UMP  (cytosol)
   Genes: AJAP_RS10775

16. ITP:uridine 5'-phosphotransferase, EC 2.7.1.48
   ITP + Uridine <-> H+ + IDP + UMP  (cytosol)
   Genes: AJAP_RS10775

17. ITP:cytidine 5'-phosphotransferase, EC 2.7.1.48
   ITP + Cytidine <-> CMP + H+ + IDP  (cytosol)
   Genes: cmk and cmk

18. Cytidine aminohydrolase, EC 3.5.4.5
   H2O + H+ + Cytidine <-> NH3 + Uridine  (cytosol)
   Genes: AJAP_RS34775

19. thymidine:phosphate deoxy-alpha-D-ribosyltransferase, EC 2.4.2.2, 2.4.2.4
   Phosphate + Thymidine <-> Thymine + deoxyribose-1-phosphate  (cytosol)
   Genes: AJAP_RS34770

20. 5,10-Methylenetetrahydrofolate:dUMP C-methyltransferase, EC 2.1.1.45
   5-10-Methylenetetrahydrofolate + dUMP -> dTMP + Dihydrofolate  (cytosol)

21. Thymidylate 5'-phosphohydrolase, EC 3.1.3.35, 3.1.3.5
   H2O + dTMP -> Phosphate + Thymidine  (cytosol)
   Genes: AJAP_RS40785

22. ATP:thymidine 5'-phosphotransferase, EC 2.7.1.21
   ATP + Thymidine <-> ADP + H+ + dTMP  (cytosol)
   Genes: AJAP_RS18895

23. ATP:dTMP phosphotransferase, EC 2.7.4.12, 2.7.4.13, 2.7.4.9
   ATP + H+ + dTMP <-> ADP + dTDP  (cytosol)
   Genes: AJAP_RS05000 and AJAP_RS38895

24. ATP:dTDP phosphotransferase, EC 2.7.4.6
   ATP + dTDP <-> ADP + TTP  (cytosol)
   Genes: ndk

25. ATP:dCMP phosphotransferase, EC 2.7.4.14, 2.7.4.25
   ATP + H+ + dCMP <-> ADP + dCDP  (cytosol)
   Genes: cmk and cmk

26. NADPH:oxidized-thioredoxin oxidoreductase, EC 1.6.4.5, 1.8.1.9
   NADPH + H+ + trdox <-> NADP + trdrd  (cytosol)
   Genes: AJAP_RS04130 and trxB and AJAP_RS04640 and AJAP_RS19470 and AJAP_RS31200 and AJAP_RS12920

27. 2'-Deoxyuridine 5'-diphosphate:oxidized-thioredoxin 2'-oxidoreductase, EC 1.17.4.1
   UDP + trdrd -> H2O + dUDP + trdox  (cytosol)
   Genes: AJAP_RS24205 or AJAP_RS24200

28. ATP:CDP phosphotransferase, EC 2.7.4.6
   ATP + CDP <-> ADP + CTP  (cytosol)
   Genes: ndk

29. UTP:ammonia ligase(ADP-forming), EC 6.3.4.2
   ATP + NH3 + UTP <-> ADP + Phosphate + CTP + 2 H+  (cytosol)
   Genes: AJAP_RS01410 and AJAP_RS14180

30. CTP aminohydrolase, EC 3.5.4.13
   H2O + CTP + H+ -> NH3 + UTP  (cytosol)
   Genes: dcd and dcd

31. UTP:L-glutamine amido-ligase (ADP-forming), EC 6.3.4.2
   H2O + ATP + L-Glutamine + UTP -> ADP + Phosphate + L-Glutamate + CTP + 2 H+  (cytosol)
   Genes: AJAP_RS01410 and AJAP_RS14180

32. UTP:cytidine 5'-phosphotransferase, EC 2.7.1.48
   UTP + Cytidine <-> UDP + CMP + H+  (cytosol)
   Genes: AJAP_RS10775

33. ATP:UDP phosphotransferase, EC 2.7.4.6
   ATP + UDP <-> ADP + UTP  (cytosol)
   Genes: ndk

34. 2'-Deoxycytidine 5'-monophosphate phosphohydrolase, EC 3.1.3.-, 3.1.3.5
   H2O + dCMP -> Phosphate + Deoxycytidine  (cytosol)
   Genes: AJAP_RS40785

35. Deoxycytidine aminohydrolase, EC 3.5.4.14, 3.5.4.5
   H2O + H+ + Deoxycytidine -> NH3 + Deoxyuridine  (cytosol)
   Genes: AJAP_RS34775

36. Cytosine aminohydrolase, EC 3.5.4.1
   H2O + H+ + Cytosine -> NH3 + Uracil  (cytosol)
   Genes: AJAP_RS37375 and AJAP_RS00380 and AJAP_RS24100

37. Orotidine-5'-phosphate:diphosphate phospho-alpha-D-ribosyl-transferase, EC 2.4.2.10
   PRPP + Orotate -> PPi + H+ + Orotidylic acid  (cytosol)
   Genes: pyrE

38. orotidine-5'-phosphate carboxy-lyase (UMP-forming), EC 4.1.1.23
   H+ + Orotidylic acid -> CO2 + UMP  (cytosol)
   Genes: pyrF

39. (S)-Dihydroorotate amidohydrolase, EC 3.5.2.3
   H2O + S-Dihydroorotate <-> H+ + N-Carbamoyl-L-aspartate  (cytosol)
   Genes: AJAP_RS24790

40. Cytidine-5'-monophosphate phosphohydrolase, EC 3.1.3.5, 3.1.3.91
   H2O + CMP -> Phosphate + Cytidine  (cytosol)
   Genes: AJAP_RS40785

41. GTP:cytidine 5'-phosphotransferase, EC 2.7.1.-, 2.7.1.48
   GTP + Cytidine <-> GDP + CMP + H+  (cytosol)
   Genes: AJAP_RS10775

42. ATP:cytidine 5'-phosphotransferase, EC 2.7.1.-, 2.7.1.213, 2.7.1.48
   ATP + Cytidine <-> ADP + CMP + H+  (cytosol)
   Genes: AJAP_RS10775

43. 5-Methylcytosine aminohydrolase, EC 3.5.4.1
   H2O + H+ + 5-Methylcytosine -> NH3 + Thymine  (cytosol)
   Genes: AJAP_RS37375 and AJAP_RS00380 and AJAP_RS24100

44. hydrogen-carbonate:L-glutamine amido-ligase (ADP-forming, carbamate-phosphorylating), EC 6.3.5.5
   H2O + 2 ATP + L-Glutamine + H2CO3 -> 2 ADP + Phosphate + L-Glutamate + 2 H+ + Carbamoylphosphate  (cytosol)
   Genes: carA and carB

45. Carbamoyl-phosphate:L-aspartate carbamoyltransferase, EC 2.1.3.2
   L-Aspartate + Carbamoylphosphate -> Phosphate + H+ + N-Carbamoyl-L-aspartate  (cytosol)
   Genes: AJAP_RS24795

46. 5,6-Dihydrouracil amidohydrolase, EC 3.5.2.2
   H2O + Hydrouracil -> H+ + 3-Ureidopropanoate  (cytosol)
   Genes: hydA

47. 5,6-Dihydrothymine amidohydrolase, EC 3.5.2.2
   H2O + Dihydrothymine -> H+ + 3-Ureidoisobutyrate  (cytosol)
   Genes: hydA

Genes: cmk, ndk, AJAP_RS40785, pyrF, AJAP_RS37375, AJAP_RS00380, AJAP_RS24100, pyrE, AJAP_RS24790, AJAP_RS10775, AJAP_RS34770, AJAP_RS18895, truB, truA, AJAP_RS11380, AJAP_RS23835, AJAP_RS14220, pyrR, upp, AJAP_RS01410, AJAP_RS14180, AJAP_RS24795, dcd, carA, carB, AJAP_RS25035, AJAP_RS34775, hydA, AJAP_RS24205, AJAP_RS24200, surE, AJAP_RS34570, dut, AJAP_RS05000, AJAP_RS38895, AJAP_RS04130, trxB, AJAP_RS04640, AJAP_RS19470, AJAP_RS31200, AJAP_RS12920